folate transformations I in an organism or community that the file does not name
Subsystem of GCA_003269275.1 (dienerlab/2026_strain_course), a genome-scale metabolic model of an organism or community that the file does not name. It holds 7 reactions and 4 genes.

1. 5-Methyltetrahydrofolate:L-homocysteine S-methyltransferase (rxn00693_c0), EC 2.1.1.13
   Homocysteine + 5-Methyltetrahydrofolate => L-Methionine + Tetrahydrofolate  (cytosol)
   Genes: QLTS01000013_1_12
   KEGG R00946; MetaNetX MNXR101481

2. Formate:tetrahydrofolate ligase (ADP-forming) (rxn00690_c0), EC 6.3.4.3
   ATP + Formate + Tetrahydrofolate => Phosphate + ADP + 10-Formyltetrahydrofolate  (cytosol)
   Genes: QLTS01000007_1_6
   KEGG R00943; MetaNetX MNXR99672

3. 5,10-Methenyltetrahydrofolate 5-hydrolase(decyclizing) (rxn01211_c0), EC 3.5.4.9
   H2O + 5-10-Methenyltetrahydrofolate <=> H+ + 10-Formyltetrahydrofolate  (cytosol)
   Genes: QLTS01000007_1_5
   KEGG R01655; MetaNetX MNXR101748

4. 5,10-Methylenetetrahydrofolate:glycine hydroxymethyltransferase (rxn00692_c0), EC 2.1.2.1
   H2O + Glycine + 5-10-Methylenetetrahydrofolate <=> L-Serine + Tetrahydrofolate  (cytosol)
   Genes: QLTS01000005_1_100
   KEGG R00945; MetaNetX MNXR100142

5. 5,10-methylenetetrahydromethanopterin:glycine hydroxymethyltransferase (rxn15964_c0), EC 2.1.2.1
   L-Serine + H4MPT => H2O + Glycine + 5,10-Methylenetetrahydromethanopterin  (cytosol)
   Genes: QLTS01000005_1_100 Closed in the default model.

6. 5,10-methylenetetrahydrofolate:NADP+ oxidoreductase (rxn00907_c0), EC 1.5.1.5
   NADP + 5-10-Methylenetetrahydrofolate <=> NADPH + 5-10-Methenyltetrahydrofolate  (cytosol)
   Genes: QLTS01000007_1_5
   KEGG R01220; MetaNetX MNXR101749

7. 5-methyltetrahydropteroyltri-L-glutamate:L-selenohomocysteine Se-methyltransferase (rxn16206_c0), EC 2.1.1.13
   5-Methyltetrahydropteroyltri-L-glutamate + Selenohomocysteine <=> Tetrahydropteroyltri-L-glutamate + Selenomethionine  (cytosol)
   Genes: QLTS01000013_1_12

Genes: QLTS01000007_1_6, QLTS01000005_1_100, QLTS01000013_1_12, QLTS01000007_1_5